One subsystem of Path2Models BMID000000140578, a genome-scale metabolic model of Mycobacterium sp. (strain Spyr1): 16 reactions and 53 genes.
The model assigns no subsystems; reactions are grouped by the KEGG pathway of their KEGG reaction, so a group may be only a fragment of its pathway. Arrows are two-way because the pipeline did not curate directions.

reaction | equation | compartment | EC | gene rule | PMID
(S)-3-Hydroxybutanoyl-CoA hydro-lyase | H2O + crotonoyl-CoA(4-) <=> (S)-3-hydroxybutanoyl-CoA(4-) | intracellular | 4.2.1.-, 4.2.1.116, 4.2.1.17, 4.2.1.55 | Mspyr1_09260 or Mspyr1_09520 or Mspyr1_10740 or Mspyr1_11390 or Mspyr1_12790 or Mspyr1_14600 or Mspyr1_14610 or Mspyr1_15520 or Mspyr1_19860 or Mspyr1_33790 or Mspyr1_36160 or Mspyr1_37030 or Mspyr1_42270 or Mspyr1_45030 or Mspyr1_45450 or Mspyr1_46770 or Mspyr1_49910 | -
(S)-3-Hydroxybutanoyl-CoA:NADP+ oxidoreductase | H(+) + acetoacetyl-CoA(4-) + NADPH <=> (S)-3-hydroxybutanoyl-CoA(4-) + NADP(+) | intracellular | 1.1.1.157, 1.1.1.35 | Mspyr1_06770 or Mspyr1_10740 | -
R05622 | H(+) + benzoate + dioxygen + NADPH <=> (1R,6S)-1,6-dihydroxycyclohexa-2,4-diene-1-carboxylate + NADP(+) | intracellular | 1.14.12.10 | Mspyr1_48230 or Mspyr1_48240 or Mspyr1_48250 | -
R05621 | H(+) + NADH(2-) + benzoate + dioxygen <=> (1R,6S)-1,6-dihydroxycyclohexa-2,4-diene-1-carboxylate + NAD(+) | intracellular | 1.14.12.10 | Mspyr1_48230 or Mspyr1_48240 or Mspyr1_48250 | -
R05582 | H(+) + NADH(2-) + 2-ketocyclohexane-1-carboxyl-CoA <=> 2-hydroxy-cyclohexane-1-carboxyl-CoA + NAD(+) | intracellular | 1.1.1.- | Mspyr1_18950 | -
acetaldehyde:NAD+ oxidoreductase (CoA-acetylating) | H(+) + NADH(2-) + acetyl-CoA(4-) <=> CoA + acetaldehyde + NAD(+) | intracellular | 1.2.1.10 | Mspyr1_09050 | -
4-hydroxy-2-oxopentanoate pyruvate-lyase (acetaldehyde-forming) | pyruvate + acetaldehyde <=> 4-hydroxy-2-oxopentanoate | intracellular | 4.1.3.39 | Mspyr1_09060 | -
Acetyl-CoA:acetyl-CoA C-acetyltransferase | CoA + acetoacetyl-CoA(4-) <=> 2 acetyl-CoA(4-) | intracellular | 2.3.1.16, 2.3.1.9 | Mspyr1_03430 or Mspyr1_08910 or Mspyr1_09200 or Mspyr1_10730 or Mspyr1_11920 or Mspyr1_12690 or Mspyr1_14640 or Mspyr1_17730 or Mspyr1_19320 or Mspyr1_26710 or Mspyr1_37050 or Mspyr1_37170 or Mspyr1_46830 or Mspyr1_48300 | -
Succinyl-CoA:acetyl-CoA C-acyltransferase | CoA + 3-oxoadipyl-CoA(5-) <=> acetyl-CoA(4-) + succinyl-CoA(5-) | intracellular | 2.3.1.-, 2.3.1.16, 2.3.1.174 | Mspyr1_15430 or Mspyr1_18710 or Mspyr1_31230 | -
Succinyl-CoA:3-oxoadipate CoA-transferase | 3-oxoadipate + succinyl-CoA(5-) <=> 3-oxoadipyl-CoA(5-) + succinate(2-) | intracellular | 2.8.3.6 | Mspyr1_02330 or Mspyr1_02340 | -
Protocatechuate:oxygen 3,4-oxidoreductase (decyclizing) | 2 H(+) + 3-carboxy-cis,cis-muconate(3-) <=> 3,4-dihydroxybenzoate + dioxygen | intracellular | 1.13.11.3 | Mspyr1_02290 or Mspyr1_02300 | -
Catechol:oxygen 1,2-oxidoreductase(decyclizing) | 2 H(+) + cis,cis-muconate <=> catechol + dioxygen | intracellular | 1.13.11.1 | Mspyr1_48200 | -
2-Carboxy-2,5-dihydro-5-oxofuran-2-acetate lyase (decyclizing) | H(+) + 3-carboxy-cis,cis-muconate(3-) <=> 2-(carboxylatomethyl)-5-oxo-2,5-dihydro-2-furoate(2-) | intracellular | 5.5.1.2 | Mspyr1_02310 | -
4-Carboxymuconolactone carboxy-lyase | H(+) + 2-(carboxylatomethyl)-5-oxo-2,5-dihydro-2-furoate(2-) <=> CO(2) + 5-oxo-4,5-dihydro-2-furylacetate | intracellular | 4.1.1.44 | Mspyr1_02320 or Mspyr1_09890 or Mspyr1_13080 or Mspyr1_13140 | -
4-carboxymethylbut-3-en-4-olide enol-lactonohydrolase | H2O + 5-oxo-4,5-dihydro-2-furylacetate <=> H(+) + 3-oxoadipate | intracellular | 3.1.1.24 | Mspyr1_02320 or Mspyr1_48290 | -
5-oxo-2,5-dihydrofuran-2-acetate delta3-delat2-isomerase | 5-oxo-2,5-dihydro-2-furylacetate <=> 5-oxo-4,5-dihydro-2-furylacetate | intracellular | 5.3.3.4 | Mspyr1_48190 | -

Genes: Mspyr1_09260, Mspyr1_09520, Mspyr1_10740, Mspyr1_11390, Mspyr1_12790, Mspyr1_14600, Mspyr1_14610, Mspyr1_15520, Mspyr1_19860, Mspyr1_33790, Mspyr1_36160, Mspyr1_37030, Mspyr1_42270, Mspyr1_45030, Mspyr1_45450, Mspyr1_46770, Mspyr1_49910, Mspyr1_03430, Mspyr1_08910, Mspyr1_09200, Mspyr1_10730, Mspyr1_11920, Mspyr1_12690, Mspyr1_14640, Mspyr1_17730, Mspyr1_19320, Mspyr1_26710, Mspyr1_37050, Mspyr1_37170, Mspyr1_46830, Mspyr1_48300, Mspyr1_09060, Mspyr1_02290, Mspyr1_02300, Mspyr1_02310, Mspyr1_02320, Mspyr1_09890, Mspyr1_13080, Mspyr1_13140, Mspyr1_18950, Mspyr1_06770, Mspyr1_15430, Mspyr1_18710, Mspyr1_31230, Mspyr1_48290, Mspyr1_48190, Mspyr1_48200, Mspyr1_48230, Mspyr1_48240, Mspyr1_48250, Mspyr1_02330, Mspyr1_02340, Mspyr1_09050

Subsystem: Benzoate degradation